One subsystem of AGORA2 Helicobacter pylori UM054, a genome-scale metabolic model of Helicobacter pylori UM054, version 2.01: 7 reactions and 11 genes.
Reactions are grouped by the subsystem they have in other AGORA2 strains.

1. hydroxyethylthiazole kinase, EC 2.7.1.50
   4-Methyl-5-(2-hydroxyethyl)-thiazole + ATP → 4-Methyl-5-(2-phosphoethyl)-thiazole + ADP + H+  (cytoplasm)
   Genes: WP_024114920.1 or H265_RS0106100

2. thiamine-phosphate diphosphorylase, EC 2.5.1.3
   2-Methyl-4-amino-5-hydroxymethylpyrimidine diphosphate + 4-Methyl-5-(2-phosphoethyl)-thiazole + H+ → Diphosphate + Thiamin monophosphate  (cytoplasm)
   Genes: H265_RS0106110

3. Thiamine-phosphate diphosphorylase
   2-Methyl-4-amino-5-hydroxymethylpyrimidine diphosphate + 4-Methyl-5-[2-(phosphonooxy)ethyl]-1,3-thiazole-2-carboxylate + 2 H+ ⇌ CO2 + Diphosphate + Thiamin monophosphate  (cytoplasm)
   Genes: 1287062.3.1183_5.peg

4. hydroxymethylpyrimidine kinase (ATP), EC 2.7.1.49
   4-Amino-5-hydroxymethyl-2-methylpyrimidine + ATP → 4-Amino-2-methyl-5-phosphomethylpyrimidine + ADP + H+  (cytoplasm)
   Genes: H265_RS0106105

5. phosphomethylpyrimidine kinase, EC 2.7.4.7
   4-Amino-2-methyl-5-phosphomethylpyrimidine + ATP → 2-Methyl-4-amino-5-hydroxymethylpyrimidine diphosphate + ADP  (cytoplasm)
   Genes: 1287062.3.1182_18.peg

6. thiazole phosphate synthesis
   ATP + L-cysteine + 1-deoxy-D-xylulose 5-phosphate + L-tyrosine → 4-Hydroxy-benzyl alcohol + 4-Methyl-5-(2-phosphoethyl)-thiazole + L-alanine + AMP + CO2 + H2O + H+ + Diphosphate  (cytoplasm)
   Genes: unknown genes and (H265_RS0103630 or H265_RS0100050 or WP_024114582.1) and unknown gene and H265_RS0106270 and unknown gene

7. Thiamin Pyrophosphokinase (Ec 2.7.6.2)
   ATP + Thiamin → AMP + H+ + Thiamine diphosphate  (cytoplasm)
   Genes: H265_RS0101805

Subsystem: Thiamine metabolism